Exopolysaccharide biosynthesis - Brucella melitensis M28
KEGG pathway bmz00543
Organism: Brucella melitensis M28 (Prokaryotes > Bacteria > Alphaproteobacteria > Brucella)
The steps and any description are KEGG's general ones. This genome's genes are matched to them by orthology.
Only part of this genome's gene assignments is listed here.
Class: Metabolism > Glycan biosynthesis and metabolism

[Genes]
cysE (BM28_A1272): serine O-acetyltransferase [K00640; EC 2.3.1.30]
BM28_B0398: chloramphenicol acetyltransferase [K03818; EC 2.3.1.-]
